Cardiolipin Biosynthesis CL(15:0/15:1(9Z)/16:1(9Z)/22:0) (SMP0010820, PW011678)

Organism: Saccharomyces cerevisiae
Category: Metabolic

Summary
The biosynthesis of cardiolipin (CL) begins in the endoplasmic reticulum. Glycerone phosphate interacts with an NADPH resulting in the release of NADP and glycerol 3-phosphate. Glycerol 3-phosphate reacts with glycerol-3-phosphate O-acyltransferase resulting in the release of 1-acyl-sn-glycerol 3-phosphate (lysophosphatidic acid or LysoPA). The resulting compound reacts with an acyl-CoA via lysophosphatidate acyltransferase, resulting in the release of a phosphatidic acid (PA or 1,2-diacyl-sn-glycerol 3-phosphate). Phosphatidic acid is transported to the mitochondrial outer membrane. Once in, it gets transported into the mitochondrial inner membrane. The phosphatidic acid reacts with cytidine triphosphate through a phosphatidate cytidyltransferase resulting in the release of a CDP-diacylglycerol (CDP-DG). The resulting compound reacts with a glycerol 3-phosphate through a CDP-diacylglycerol-glycerol-3-phosphate 3-phosphatidyltransferase resulting in the release of cytidine monophosphate and phosphatidylglycerophosphate (PGP). PGP reacts with phosphatidylglycerophosphatase GEP4 resulting in the release of phosphatidylglycerol (PG). PG reacts with a CDP-DG through a cardiolipin synthase resulting in the release of CL and cytidine monophosphate. Cardiolipin remodelling begins with the removal of an acyl chain to form 1-monolysocardiolipin (1-MLCL) via the lipase Cld1p. This is followed by the enzyme Taz1p transferring an acyl chain from a phospholipid (e.g. phosphatidylcholine) to reform cardiolipin.

Reactions and transport
1. Hydrogen Ion + Glycerone phosphate + NADPH => NADP + Glycerol 3-phosphate
2. (2E)-Hexadecenoyl-CoA + Glycerol 3-phosphate => Coenzyme A + 1-palmitoylglycerol 3-phosphate; catalysed by Glycerol-3-phosphate O-acyltransferase (GPT2, SCT1)
3. Palmityl-CoA + 1-palmitoylglycerol 3-phosphate => Coenzyme A + PA(15:0/15:1(9Z)); catalysed by oleoyl-CoA: lysophosphatidate acyltransferase (LOA1, ALE1, TGL4, SLC1, TGL5)
4. Transport: PA(15:0/15:1(9Z)) [Mitochondrial Outer Membrane] => PA(15:0/15:1(9Z)) [Inner Membrane]; transporter: Ups1/Mdm35p heterodimer (UPS1, MDM35)
5. Transport: PA(15:0/15:1(9Z)) [Endoplasmic Reticulum] => PA(15:0/15:1(9Z)) [Mitochondrial Outer Membrane]; transporter: ERMES COMPLEX (MMM1, MDM12, MDM10, MDM34)
6. PA(15:0/15:1(9Z)) + Cytidine triphosphate + Hydrogen Ion => CDP-DG(15:0/15:1(9Z)) + Pyrophosphate; catalysed by Phosphatidate cytidylyltransferase (CDS1, TAM41); EC 2.7.7.41
7. CDP-DG(15:0/15:1(9Z)) + Glycerol 3-phosphate => PGP(15:0/15:1(9Z)) + Cytidine monophosphate + Hydrogen Ion; catalysed by CDP-diacylglycerol--glycerol-3-phosphate 3-phosphatidyltransferase (PGS1); EC 2.7.8.5
8. PGP(15:0/15:1(9Z)) + Water => PG(15:0/15:1(9Z)) + Phosphate; catalysed by Phosphatidylglycerophosphatase GEP4, mitochondrial (GEP4); EC 3.1.3.27
9. PG(15:0/15:1(9Z)) + CDP-DG(16:1(9Z)/22:0) => Cytidine monophosphate + CL(15:0/15:1(9Z)/16:1(9Z)/22:0) + Hydrogen Ion; catalysed by Cardiolipin synthase (CMP-forming) (CRD1); EC 2.7.8.41
10. CL(15:0/15:1(9Z)/16:1(9Z)/22:0) => CL(15:0/15:1(9Z)/16:1(9Z)/22:0) (the change is not specified)
11. CL(15:0/15:1(9Z)/16:1(9Z)/22:0) => 1-MLCL(0:0/15:0/15:1(9Z)/16:1(9Z)); catalysed by lipase Cldp1 (CENPK1137D_3078)
12. 1-MLCL(0:0/15:0/15:1(9Z)/16:1(9Z)) => 2-MLCL(15:0/15:1(9Z)/16:1(9Z)/0:0)
13. 2-MLCL(15:0/15:1(9Z)/16:1(9Z)/0:0) => 2-MLCL(15:0/15:1(9Z)/16:1(9Z)/0:0) (the change is not specified)
14. 2-MLCL(15:0/15:1(9Z)/16:1(9Z)/0:0) => CL(15:0/15:1(9Z)/16:1(9Z)/22:0); catalysed by transacylase Taz1p (CENPK1137D_1833)

Proteins
Glycerol-3-phosphate O-acyltransferase 2 (GPT2, P36148); Glycerol-3-phosphate O-acyltransferase 1 (SCT1, P32784); acyl-CoA:lyso-phospholipid acyltransferase (ALE1, Q08548); Probable 1-acyl-sn-glycerol-3-phosphate acyltransferase (SLC1, P33333); Lipase 4 (TGL4, P36165); Lysophosphatidic acid:oleoyl-CoA acyltransferase 1 (LOA1, Q06508); Lipase 5 (TGL5, Q12043); CDP-diacylglycerol--glycerol-3-phosphate 3-phosphatidyltransferase (PGS1, P25578); Phosphatidate cytidylyltransferase, mitochondrial (TAM41, P53230); Phosphatidylglycerophosphatase GEP4, mitochondrial (GEP4, P38812); Protein UPS1, mitochondrial (UPS1, Q05776); Mitochondrial distribution and morphology protein 34 (MDM34, P53083); Phosphatidate cytidylyltransferase (CDS1, P38221); Mitochondrial distribution and morphology protein 35 (MDM35, O60200); Maintenance of mitochondrial morphology protein 1 (MMM1, P41800); Mitochondrial distribution and morphology protein 10 (MDM10, P18409); Mitochondrial distribution and morphology protein 12 (MDM12, Q92328); Cardiolipin synthase (CMP-forming) (CRD1, Q07560); lipase Cldp1 (CENPK1137D_3078, N1P9W4); transacylase Taz1p (CENPK1137D_1833, N1NWI7)

Metabolites
(2E)-Hexadecenoyl-CoA; 1-MLCL(0:0/15:0/15:1(9Z)/16:1(9Z)); 1-palmitoylglycerol 3-phosphate; 2-MLCL(15:0/15:1(9Z)/16:1(9Z)/0:0); CDP-DG(15:0/15:1(9Z)); CDP-DG(16:1(9Z)/22:0); CL(15:0/15:1(9Z)/16:1(9Z)/22:0); Coenzyme A; Cytidine monophosphate; Cytidine triphosphate; Glycerol 3-phosphate; Glycerone phosphate; Hydrogen Ion; NADP; NADPH; PA(15:0/15:1(9Z)); PG(15:0/15:1(9Z)); PGP(15:0/15:1(9Z)); Palmityl-CoA; Phosphate; Pyrophosphate; Water